Vitamin B6 metabolism in Paucilactobacillus vaccinostercus DSM 20634
Subsystem of Lactobacillus vaccinostercus DSM 20634 (Tjmoutinho/Lactobacillus), a genome-scale metabolic model of Paucilactobacillus vaccinostercus DSM 20634. It holds 7 reactions and 6 genes.
The model file names no subsystems; reactions are grouped by the subsystem or pathway that their identifiers have in BiGG, VMH, KEGG or MetaCyc, so a group may be only a fragment of its pathway.

1. D-erythrose 4-phosphate:NAD+ oxidoreductase (rxn01331_c), EC 1.2.1.72
   H2O + NAD + D-Erythrose4-phosphate -> NADH + 2 H+ + 4-Phosphoerythronate  (cytosol)
   Genes: 1423813_._3_._peg_._491 or 1423813_._3_._peg_._588

2. ATP:pyridoxal 5'-phosphotransferase (rxn00124_c), EC 2.7.1.35
   ATP + Pyridoxal <-> ADP + Pyridoxal phosphate + H+  (cytosol)
   Genes: 1423813_._3_._peg_._423 or 1423813_._3_._peg_._1691

3. O-Phospho-4-hydroxy-L-threonine phospho-lyase (adding water) (rxn03446_c), EC 4.2.3.1
   H2O + 4-(Phosphonooxy)-threonine -> Phosphate + 4-Hydroxy-L-threonine  (cytosol)
   Genes: 1423813_._3_._peg_._1689

4. ATP:pyridoxine 5'-phosphotransferase (rxn01396_c), EC 2.7.1.-, 2.7.1.35
   ATP + Pyridoxol <-> ADP + H+ + Pyridoxine phosphate  (cytosol)
   Genes: 1423813_._3_._peg_._423 or 1423813_._3_._peg_._1691

5. ATP:pyridoxal 5'-phosphotransferase (rxn01807_c), EC 2.7.1.35
   ATP + PM <-> ADP + H+ + Pyridoxamine phosphate  (cytosol)
   Genes: 1423813_._3_._peg_._423 or 1423813_._3_._peg_._1691

6. O-Phospho-4-hydroxy-L-threonine:2-oxoglutarate aminotransferase (rxn03445_c), EC 2.6.1.52
   2-Oxoglutarate + 4-(Phosphonooxy)-threonine <-> L-Glutamate + 2-Oxo-3-hydroxy-4-phosphobutanoate  (cytosol)
   Genes: 1423813_._3_._peg_._1711

7. Pyridoxal 5-phosphate synthase (rxn05144_c)
   L-Glutamine + Glyceraldehyde3-phosphate + D-Ribulose5-phosphate -> 3 H2O + Phosphate + Pyridoxal phosphate + L-Glutamate + H+  (cytosol)

Genes: 1423813_._3_._peg_._491, 1423813_._3_._peg_._588, 1423813_._3_._peg_._423, 1423813_._3_._peg_._1691, 1423813_._3_._peg_._1689, 1423813_._3_._peg_._1711